One subsystem of F. saccharivorans DSM26062 (complicatedZ/CGP), a genome-scale metabolic model of an organism or community that the file does not name: 14 reactions and 17 genes.
The model file names no subsystems; reactions are grouped by the subsystem or pathway that their identifiers have in BiGG, VMH, KEGG or MetaCyc, so a group may be only a fragment of its pathway.

1. Carbon-dioxide:ammonia ligase (ADP-forming,carbamate-phosphorylating), EC 6.3.4.16, 6.3.4.16-
   H2O + 2 ATP + CO2 + NH3 -> 2 ADP + Phosphate + 3 H+ + Carbamoylphosphate  (cytosol)
   Genes: HJPPFMEN_00274

2. L-Aspartic acid:oxygen oxidoreductase (deaminating), EC 1.4.3.16, 1.4.3.2
   H2O + O2 + L-Aspartate -> NH3 + H2O2 + Oxaloacetate  (cytosol)
   Genes: HJPPFMEN_00159

3. L-Aspartate:2-oxoglutarate aminotransferase, EC 2.6.1.1
   2-Oxoglutarate + L-Aspartate <-> L-Glutamate + Oxaloacetate  (cytosol)
   Genes: HJPPFMEN_01443 or HJPPFMEN_01443

4. L-Alanine:2-oxoglutarate aminotransferase, EC 2.6.1.2
   2-Oxoglutarate + L-Alanine <-> Pyruvate + L-Glutamate  (cytosol)
   Genes: HJPPFMEN_00035

5. L-glutamine:D-fructose-6-phosphate isomerase (deaminating), EC 2.6.1.16
   L-Glutamine + D-fructose-6-phosphate <-> L-Glutamate + D-Glucosamine phosphate  (cytosol)
   Genes: HJPPFMEN_00128

6. L-Glutamate:ammonia ligase (ADP-forming), EC 6.3.1.2
   ATP + NH3 + L-Glutamate -> ADP + Phosphate + L-Glutamine + H+  (cytosol)
   Genes: HJPPFMEN_00277

7. L-Glutamine amidohydrolase, EC 3.5.1.2, 3.5.1.38, 6.3.5.4
   H2O + L-Glutamine -> NH3 + L-Glutamate  (cytosol)
   Genes: HJPPFMEN_00462 or HJPPFMEN_00136 or HJPPFMEN_00135

8. L-Glutamate:NADP+ oxidoreductase (deaminating), EC 1.4.1.3, 1.4.1.4
   H2O + NADP + L-Glutamate <-> NADPH + NH3 + 2-Oxoglutarate + H+  (cytosol)
   Genes: HJPPFMEN_00672 or HJPPFMEN_00276 or HJPPFMEN_00275

9. L-Glutamate:NADP+ oxidoreductase (transaminating), EC 1.4.1.13
   NADP + 2 L-Glutamate <-> NADPH + 2-Oxoglutarate + L-Glutamine + H+  (cytosol)
   Genes: HJPPFMEN_00276 and HJPPFMEN_00275

10. L-Aspartate:ammonia ligase (AMP-forming), EC 6.3.1.1, 6.3.5.4
   ATP + NH3 + L-Aspartate -> PPi + AMP + 2 H+ + L-Asparagine  (cytosol)
   Genes: HJPPFMEN_00632

11. L-Asparagine amidohydrolase, EC 3.5.1.1, 3.5.1.38
   H2O + L-Asparagine -> NH3 + L-Aspartate  (cytosol)
   Genes: HJPPFMEN_01602

12. L-Citrulline:L-aspartate ligase (AMP-forming), EC 6.3.4.5
   ATP + L-Aspartate + Citrulline -> PPi + AMP + 2 H+ + L-Argininosuccinate  (cytosol)
   Genes: HJPPFMEN_01064

13. 2-(Nomega-L-arginino)succinate arginine-lyase (fumarate-forming), EC 4.3.2.1
   L-Argininosuccinate <-> L-Arginine + Fumarate  (cytosol)
   Genes: HJPPFMEN_03101

14. L-Aspartate ammonia-lyase, EC 3.5.1.38, 4.3.1.1
   L-Aspartate <-> NH3 + Fumarate  (cytosol)
   Genes: HJPPFMEN_02383

Subsystem: Alanine, aspartate and glutamate metabolism